One subsystem of AGORA2 Oscillibacter sp KLE 1728, a genome-scale metabolic model of Oscillibacter sp KLE 1728, version 2.01: 19 reactions and 19 genes.
Reactions are grouped by the subsystem they have in other AGORA2 strains.

reaction | equation | compartment | EC | gene rule | PMID
(R)-2,3-Dihydroxy-3-methylpentanoate:NADP+ oxidoreductase | (R)-2,3-Dihydroxy-3-methylpentanoate + NADP+ <=> (R)-3-Hydroxy-3-methyl-2-oxopentanoate + H+ + NADPH | cytoplasm | 1.1.1.86 | HMPREF1545_RS06945 | -
(S)-2-Aceto-2-hydroxybutanoate isomerase | (S)-2-Aceto-2-hydroxybutanoate <=> (R)-3-Hydroxy-3-methyl-2-oxopentanoate | cytoplasm | 1.1.1.86, 5.4.99.3 | HMPREF1545_RS06945 | -
acyl-CoA dehydrogenase (Isobutiryl-CoA) | 2 isobutyryl-CoA(4-) + O2 => 2 2-Methylprop-2-enoyl-CoA + 2 H2O | cytoplasm | 1.3.8.1 | HMPREF1545_RS18970 or HMPREF1545_RS12175 or HMPREF1545_RS12135 or HMPREF1545_RS07020 or HMPREF1545_RS04320 | -
dihydroxy-acid dehydratase (2,3-dihydroxy-3-methylbutanoate) | (R)-2,3-Dihydroxy-3-methylbutanoate => 3-methyl-2-oxobutanoate + H2O | cytoplasm | 4.2.1.9 | HMPREF1545_RS06950 or HMPREF1545_RS07550 or HMPREF1545_RS09390 or HMPREF1545_RS13805 | -
3-methyl-2-oxobutanoate synthase | 3-Carboxy-3-hydroxy-4-methylpentanoate + CoA + H+ <=> 3-methyl-2-oxobutanoate + Acetyl-CoA + H2O | cytoplasm | 2.3.3.13, 4.1.3.12 | HMPREF1545_RS01425 or HMPREF1545_RS17365 | -
Valine Transaminase | 2-Oxoglutarate + L-valine <=> 3-methyl-2-oxobutanoate + L-glutamate | cytoplasm | 2.6.1.42, 2.6.1.6 | HMPREF1545_RS02995 | -
Isoleucine Transaminase | 2-Oxoglutarate + L-isoleucine <=> 3-methyl-2-oxopentanoate + L-glutamate | cytoplasm | 2.6.1.42 | HMPREF1545_RS02995 | -
2-oxoisovalerate dehydrogenase (acylating; 3-methyl-2-oxopentanoate) | 3-methyl-2-oxopentanoate + CoA + NAD+ => 2-methylbutanoyl-CoA(4-) + CO2 + NADH | cytoplasm | 1.2.1.25 | - | -
(S)-2-methylbutanoyl-CoA:oxygen 2,3-oxidoreductase | 2 2-methylbutanoyl-CoA(4-) + O2 => 2 2-methylcrotonoyl-CoA(4-) + 2 H2O | cytoplasm | 1.3.8.1 | HMPREF1545_RS12175 or HMPREF1545_RS18970 or HMPREF1545_RS04320 or HMPREF1545_RS07020 or HMPREF1545_RS12135 | -
Leucine Transaminase | 2-Oxoglutarate + L-leucine <=> 4-methyl-2-oxopentanoate + L-glutamate | cytoplasm | 2.6.1.42, 2.6.1.6, 2.6.1.67 | HMPREF1545_RS02995 | -
2-oxoisovalerate dehydrogenase (acylating; 4-methyl-2-oxopentaoate) | 4-methyl-2-oxopentanoate + CoA + NAD+ <=> CO2 + Isovaleryl-CoA + NADH | cytoplasm | 1.2.1.25 | - | -
Dihydroxy-acid dehydratase (2,3-dihydroxy-3-methylpentanoate) | (R)-2,3-Dihydroxy-3-methylpentanoate => 3-methyl-2-oxopentanoate + H2O | cytoplasm | 4.2.1.9 | HMPREF1545_RS09390 or HMPREF1545_RS07550 or HMPREF1545_RS06950 or HMPREF1545_RS13805 | -
3-isopropylmalate dehydrogenase (EC 1.1.1.85) | 3-Carboxy-2-hydroxy-4-methylpentanoate + NAD+ <=> 3-Carboxy-4-methyl-2-oxopentanoate + H+ + NADH | cytoplasm | 1.1.1.85 | HMPREF1545_RS01410 | -
3-isopropylmalate dehydratase | 3-Carboxy-2-hydroxy-4-methylpentanoate <=> 2-Isopropylmaleate + H2O | cytoplasm | 4.2.1.33 | HMPREF1545_RS01415 or HMPREF1545_RS11495 or HMPREF1545_RS11490 or HMPREF1545_RS01420 or ((HMPREF1545_RS11495 or HMPREF1545_RS01415) and (HMPREF1545_RS01420 or HMPREF1545_RS11490)) | -
2-isopropylmalate hydratase | 2-Isopropylmaleate + H2O <=> 3-Carboxy-3-hydroxy-4-methylpentanoate | cytoplasm | 4.2.1.33 | HMPREF1545_RS11495 or HMPREF1545_RS01415 or HMPREF1545_RS11490 or HMPREF1545_RS01420 or ((HMPREF1545_RS01415 or HMPREF1545_RS11495) and (HMPREF1545_RS01420 or HMPREF1545_RS11490)) | -
ketol-acid reductoisomerase (2,3-dihydroxy-3-methylbutanoate) | (R)-2,3-Dihydroxy-3-methylbutanoate + NADP+ <=> (S)-2-Acetolactate + H+ + NADPH | cytoplasm | 1.1.1.86 | HMPREF1545_RS06945 | -
(S)-2-Acetolactate isomerase | (S)-2-Acetolactate <=> 2-Oxo-3-hydroxyisovalerate | cytoplasm | 5.4.99.3, 1.1.1.86 | HMPREF1545_RS06945 | -
ketol-acid reductoisomerase (2,3-dihydroxy-3-methylbutanoate) | (R)-2,3-Dihydroxy-3-methylbutanoate + NADP+ <=> 2-Oxo-3-hydroxyisovalerate + H+ + NADPH | cytoplasm | 1.1.1.86 | HMPREF1545_RS06945 | -
2-Methylacetyl-CoA thiolase | 2-methylacetoacetyl-CoA(4-) + CoA => Acetyl-CoA + Propanoyl-CoA | cytoplasm | 2.3.1.16 | HMPREF1545_RS17080 | -

Subsystem: Valine, leucine, and isoleucine metabolism